Pathway: Degradation of aromatic compounds - Pseudoblastomonas flavescens
KEGG pathway aflv01220
Organism: Pseudoblastomonas flavescens (Prokaryotes > Bacteria > Alphaproteobacteria > Pseudoblastomonas)
Genes are placed on KEGG's reference pathway by orthology. The organism may not use every step.
Class: Pathway map

[Reactions]
- trans-Cinnamate => cis-3-(3-Carboxyethenyl)-3,5-cyclohexadiene-1,2-diol. trans-Cinnamate + Oxygen + NADH + H+ <=> cis-3-(3-Carboxyethenyl)-3,5-cyclohexadiene-1,2-diol + NAD+ (R06783, EC 1.14.12.19). Catalysed by 3-phenylpropionate/trans-cinnamate dioxygenase ferredoxin reductase component: QQW98_09250.
- Phenylpropanoate => cis-3-(Carboxy-ethyl)-3,5-cyclo-hexadiene-1,2-diol. Phenylpropanoate + Oxygen + NADH + H+ <=> cis-3-(Carboxy-ethyl)-3,5-cyclo-hexadiene-1,2-diol + NAD+ (R06782, EC 1.14.12.19). Catalysed by 3-phenylpropionate/trans-cinnamate dioxygenase ferredoxin reductase component: QQW98_09250.
- 1-Hydroxymethylnaphthalene => 1-Naphthaldehyde. 1-Hydroxymethylnaphthalene + NAD+ <=> 1-Naphthaldehyde + NADH + H+ (R06917, EC 1.1.1.1). Catalysed by S-(hydroxymethyl)glutathione dehydrogenase / alcohol dehydrogenase: QQW98_03305, QQW98_07940, QQW98_08770.
- (2-Naphthyl)methanol => 2-Naphthaldehyde. (2-Naphthyl)methanol + NAD+ <=> 2-Naphthaldehyde + NADH + H+ (R06927, EC 1.1.1.1). Catalysed by S-(hydroxymethyl)glutathione dehydrogenase / alcohol dehydrogenase: QQW98_03305, QQW98_07940, QQW98_08770.
